A KEGG organism pathway
Organism: Achromobacter sp. JD417 (Prokaryotes > Bacteria > Betaproteobacteria > Achromobacter)
The steps and any description are KEGG's general ones. This genome's genes are matched to them by orthology.
Only part of this genome's gene assignments is listed here.

[Reactions]
  L-Tyrosine => L-Tyrosyl-tRNA(Tyr). ATP + L-Tyrosine + tRNA(Tyr) <=> AMP + Diphosphate + L-Tyrosyl-tRNA(Tyr) (R02918, EC 6.1.1.1). Catalysed by tyrosyl-tRNA synthetase: tyrS (LN047_03140).
  L-Alanine => L-Alanyl-tRNA. ATP + L-Alanine + tRNA(Ala) <=> AMP + Diphosphate + L-Alanyl-tRNA (R03038, EC 6.1.1.7). Catalysed by alanyl-tRNA synthetase: alaS (LN047_08915).
  L-Arginine => L-Arginyl-tRNA(Arg). ATP + L-Arginine + tRNA(Arg) <=> AMP + Diphosphate + L-Arginyl-tRNA(Arg) (R03646, EC 6.1.1.19). Catalysed by arginyl-tRNA synthetase: argS (LN047_00610).
  L-Asparaginyl-tRNA(Asn) => L-Aspartyl-tRNA(Asn). L-Asparaginyl-tRNA(Asn) + L-Glutamate + Orthophosphate + ADP <=> L-Aspartyl-tRNA(Asn) + L-Glutamine + ATP + H2O (R04212, EC 6.3.5.6). Catalysed by aspartyl-tRNA(Asn)/glutamyl-tRNA(Gln) amidotransferase subunit A: LN047_27475; aspartyl-tRNA(Asn)/glutamyl-tRNA(Gln) amidotransferase subunit B: gatB (LN047_27105); aspartyl-tRNA(Asn)/glutamyl-tRNA(Gln) amidotransferase subunit C: gatC (LN047_27095).
  L-Cysteine => L-Cysteinyl-tRNA(Cys). ATP + L-Cysteine + tRNA(Cys) <=> AMP + Diphosphate + L-Cysteinyl-tRNA(Cys) (R03650, EC 6.1.1.16). Catalysed by cysteinyl-tRNA synthetase: cysS (LN047_18535).
  Glutaminyl-tRNA => L-Glutamyl-tRNA(Gln). Glutaminyl-tRNA + L-Glutamate + Orthophosphate + ADP <=> L-Glutamyl-tRNA(Gln) + L-Glutamine + ATP + H2O (R03905, EC 6.3.5.7). Catalysed by aspartyl-tRNA(Asn)/glutamyl-tRNA(Gln) amidotransferase subunit A: LN047_27475; aspartyl-tRNA(Asn)/glutamyl-tRNA(Gln) amidotransferase subunit B: gatB; aspartyl-tRNA(Asn)/glutamyl-tRNA(Gln) amidotransferase subunit C: gatC.
  Glycine => Glycyl-tRNA(Gly). ATP + Glycine + tRNA(Gly) <=> AMP + Diphosphate + Glycyl-tRNA(Gly) (R03654, EC 6.1.1.14). Catalysed by glycyl-tRNA synthetase alpha chain: glyQ (LN047_04525); glycyl-tRNA synthetase beta chain: glyS (LN047_04520).
  L-Histidine => L-Histidyl-tRNA(His). ATP + L-Histidine + tRNA(His) <=> AMP + Diphosphate + L-Histidyl-tRNA(His) (R03655, EC 6.1.1.21). Catalysed by histidyl-tRNA synthetase: hisS (LN047_08995).
  L-Isoleucine => L-Isoleucyl-tRNA(Ile). ATP + L-Isoleucine + tRNA(Ile) <=> AMP + Diphosphate + L-Isoleucyl-tRNA(Ile) (R03656, EC 6.1.1.5). Catalysed by isoleucyl-tRNA synthetase: ileS (LN047_16625).
  L-Leucine => L-Leucyl-tRNA. ATP + L-Leucine + tRNA(Leu) <=> AMP + Diphosphate + L-Leucyl-tRNA (R03657, EC 6.1.1.4). Catalysed by leucyl-tRNA synthetase: leuS (LN047_20055).
  L-Lysine => L-Lysyl-tRNA. ATP + L-Lysine + tRNA(Lys) <=> AMP + Diphosphate + L-Lysyl-tRNA (R03658, EC 6.1.1.6). Catalysed by lysyl-tRNA synthetase, class II: lysS (LN047_16290).
  L-Methionine => L-Methionyl-tRNA. ATP + L-Methionine + tRNA(Met) <=> AMP + Diphosphate + L-Methionyl-tRNA (R03659, EC 6.1.1.10). Catalysed by methionyl-tRNA synthetase: metG (LN047_24660).
  L-Methionyl-tRNA + 10-Formyltetrahydrofolate <=> Tetrahydrofolate + N-Formylmethionyl-tRNA (R03940, EC 2.1.2.9). Catalysed by methionyl-tRNA formyltransferase: fmt (LN047_26815).
  L-Phenylalanine => L-Phenylalanyl-tRNA(Phe). ATP + L-Phenylalanine + tRNA(Phe) <=> AMP + Diphosphate + L-Phenylalanyl-tRNA(Phe) (R03660, EC 6.1.1.20). Catalysed by phenylalanyl-tRNA synthetase alpha chain: pheS (LN047_09495); phenylalanyl-tRNA synthetase beta chain: pheT (LN047_09500).
  L-Serine => L-Seryl-tRNA(Ser). ATP + L-Serine + tRNA(Ser) <=> AMP + Diphosphate + L-Seryl-tRNA(Ser) (R03662, EC 6.1.1.11). Catalysed by seryl-tRNA synthetase: serS (LN047_05515).
  L-Threonine => L-Threonyl-tRNA(Thr). ATP + L-Threonine + tRNA(Thr) <=> AMP + Diphosphate + L-Threonyl-tRNA(Thr) (R03663, EC 6.1.1.3). Catalysed by threonyl-tRNA synthetase: thrS (LN047_09435).
  L-Aspartate => L-Aspartyl-tRNA(Asp). tRNA(Asp) + L-Aspartate + ATP <=> L-Aspartyl-tRNA(Asp) + Diphosphate + AMP (R05577, EC 6.1.1.12). Catalysed by aspartyl-tRNA synthetase: aspS (LN047_27780).
  L-Glutamate => L-Glutamyl-tRNA(Glu). tRNA(Glu) + L-Glutamate + ATP <=> L-Glutamyl-tRNA(Glu) + Diphosphate + AMP (R05578, EC 6.1.1.17). Catalysed by glutamyl-tRNA synthetase: gltX (LN047_03025).
  L-Serine => L-Seryl-tRNA(Sec). ATP + L-Serine + tRNA(Sec) <=> AMP + Diphosphate + L-Seryl-tRNA(Sec) (R08218, EC 6.1.1.11). Catalysed by seryl-tRNA synthetase: serS.
  L-Seryl-tRNA(Sec) => L-Selenocysteinyl-tRNA(Sec). L-Seryl-tRNA(Sec) + Selenophosphoric acid <=> L-Selenocysteinyl-tRNA(Sec) + Orthophosphate (R08219, EC 2.9.1.1). Catalysed by L-seryl-tRNA(Ser) seleniumtransferase: selA (LN047_01785).

[Other genes on the map]
  LN047_19265: tRNA-Arg [K14219]

This pathway is Aminoacyl-tRNA biosynthesis - Achromobacter sp. JD417.
KEGG pathway achj00970
Class: Genetic Information Processing > Translation
